NADH to cytochrome bo oxidase electron transfer I in an organism or community that the file does not name
Subsystem of filtered-Reactions.tbl (DriesClose/Validation-PaRMMoSaHN), a genome-scale metabolic model of an organism or community that the file does not name. It holds 13 reactions and 4 genes.

1. quinone reductase, EC 7.1.1.2, 1.6.5.3
   H+ + NADH + Menaquinone 7 → NAD + mql7  (cytosol)
   Genes: EABAIN_00225 or EABAIN_01915

2. NADH:ubiquinone oxidoreductase, EC 7.1.1.2, 1.6.5.3
   H+ + NADH + Q → NAD + QH2  (cytosol)
   Genes: EABAIN_01915 or EABAIN_04430 or EABAIN_04435

3. NADH dehydrogenase (ubiquinone-8 & 3 protons) (periplasm), EC 7.1.1.2, 1.6.5.3
   5 H+ [cytosol] + NADH [cytosol] + Ubiquinone-8 [cytosol] ⇌ NAD [cytosol] + 4 H+ [extracellular space] + Ubiquinol-8 [cytosol]
   Genes: EABAIN_01915

4. dihydronicotinamide adenine dinucleotide-coenzyme Q reductase, EC 7.1.1.2, 1.6.5.3
   H+ + NADH + Ubiquinone-8 → NAD + Ubiquinol-8  (cytosol)
   Genes: EABAIN_01915

5. Complex I dehydrogenase, EC 7.1.1.2, 1.6.5.3
   H+ + NADH + Ubiquinone-6 → NAD + Ubiquinol-6  (cytosol)
   Genes: EABAIN_01915

6. NADH dehydrogenase (menaquinone-7 & 4 protons), EC 7.1.1.2, 1.6.5.3
   5 H+ [cytosol] + NADH [cytosol] + Menaquinone 7 [cytosol] → NAD [cytosol] + 4 H+ [extracellular space] + mql7 [cytosol]
   Genes: EABAIN_01915

7. NADH dehydrogenase (methylmenaquinone-7 & 4 protons), EC 7.1.1.2, 1.6.5.3
   5 H+ [cytosol] + NADH [cytosol] + methylmenaquinone 7 [cytosol] ⇌ NAD [cytosol] + 4 H+ [extracellular space] + methymenaquinol 7 [cytosol]
   Genes: EABAIN_01915

8. NADH dehydrogenase (menaquinone-8 & 0 protons), EC 7.1.1.2, 1.6.5.3
   H+ + NADH + Menaquinone 8 → NAD + Menaquinol 8  (cytosol)
   Genes: EABAIN_01915

9. NADH dehydrogenase (menaquinone-8 & 3 protons) (periplasm), EC 7.1.1.2, 1.6.5.3
   NAD [cytosol] + 3 H+ [extracellular space] + Menaquinol 8 [cytosol] → 4 H+ [cytosol] + NADH [cytosol] + Menaquinone 8 [cytosol]
   Genes: EABAIN_01915

10. NADH dehydrogenase (menaquinone-8 & 2 protons), EC 7.1.1.2, 1.6.5.3
   3 H+ [cytosol] + NADH [cytosol] + Menaquinone 8 [cytosol] → NAD [cytosol] + 2 H+ [extracellular space] + Menaquinol 8 [cytosol]
   Genes: EABAIN_01915

11. NADH dehydrogenase (demethylmenaquinone-8 & 3 protons) (periplasm), EC 7.1.1.2, 1.6.5.3
   NAD [cytosol] + 3 H+ [extracellular space] + 2-Demethylmenaquinol 8 [cytosol] → 4 H+ [cytosol] + NADH [cytosol] + 2-Demethylmenaquinone 8 [cytosol]
   Genes: EABAIN_01915

12. quinone reductase, EC 7.1.1.2, 1.6.5.3
   H+ + NADH + 2-Demethylmenaquinone 8 → NAD + 2-Demethylmenaquinol 8  (cytosol)
   Genes: EABAIN_00225 or EABAIN_01915

13. NADH dehydrogenase (demethylmenaquinone-8 & 2.8 protons), EC 7.1.1.2, 1.6.5.3
   3.8 H+ [cytosol] + NADH [cytosol] + 2-Demethylmenaquinone 8 [cytosol] → NAD [cytosol] + 2.8 H+ [extracellular space] + 2-Demethylmenaquinol 8 [cytosol]
   Genes: EABAIN_01915

Genes: EABAIN_00225, EABAIN_01915, EABAIN_04430, EABAIN_04435